NGO_557 (aimeepotter/Gc_GENRE_2022): Murein Biosynthesis
Organism: an organism or community that the file does not name
8 reactions and 7 genes.
The model file names no subsystems; reactions are grouped by the subsystem or pathway that their identifiers have in BiGG, VMH, KEGG or MetaCyc, so a group may be only a fragment of its pathway.

reaction | equation | compartment | EC | gene rule | PMID
MPTG: Murein polymerizing transglycosylase | 2 Undecaprenyl-diphospho-N-acetylmuramoyl-N-acetylglucosamine-L-ala-D-glu-meso-2-6-diaminopimeloyl-D-ala-D-ala [cytosol] → 2 H [cytosol] + two-linked-disacharide-pentapeptide-murein-units-uncrosslinked-middle-of-chain [periplasm] + 2 Undecaprenyl-diphosphate [cytosol] | several | - | NGO0099 and (Blank or NGO1603) | -
MCTP1App: Murein crosslinking transpeptidase 1A:(A2pm->D-ala) (periplasm) | two-linked-disacharide-pentapeptide-murein-units-uncrosslinked-middle-of-chain → D-Alanine + two-disacharide-linked-murein-units-pentapeptide-crosslinked-tetrapeptide-A2pm-D-ala--middle-of-chain | periplasm | - | NGO1542 or NGO1603 or NGO0099 | -
MDDCP1pp: Murein D,D-carboxypeptidase (murein5px4p) (periplasm) | H2O + two-disacharide-linked-murein-units-pentapeptide-crosslinked-tetrapeptide-A2pm-D-ala--middle-of-chain → D-Alanine + two-disacharide-linked-murein-units-tetrapeptide-corsslinked-tetrapeptide-A2pm-D-ala--middle-of-chain | periplasm | 3.4.16.4 | NGO0327 or NGO0107 or NGO0443 | -
MDDCP3pp: Murein D,D-carboxypeptidase (murein5p5p) (periplasm) | H2O + two-linked-disacharide-pentapeptide-murein-units-uncrosslinked-middle-of-chain → D-Alanine + two-linked-disacharide-pentapeptide-and-tetrapeptide-murein-units-uncrosslinked-middle-of-chain | periplasm | 3.4.16.4 | NGO0327 or NGO0107 or NGO0443 | -
MDDCP4pp: Murein D,D-carboxypeptidase (murein5p4p) (periplasm) | H2O + two-linked-disacharide-pentapeptide-and-tetrapeptide-murein-units-uncrosslinked-middle-of-chain → D-Alanine + two-linked-disacharide-tetrapeptide-murein-units-uncrosslinked-middle-of-chain | periplasm | 3.4.16.4 | NGO0327 or NGO0107 or NGO0443 | -
MPTG2: Murein polymerizing transglycosylase 2 (three linked units) | two-linked-disacharide-pentapeptide-murein-units-uncrosslinked-middle-of-chain [periplasm] + Undecaprenyl-diphospho-N-acetylmuramoyl-N-acetylglucosamine-L-ala-D-glu-meso-2-6-diaminopimeloyl-D-ala-D-ala [cytosol] → H [cytosol] + three-linked-disacharide-pentapeptide-murein-units-uncrosslinked-middle-of-chain [periplasm] + Undecaprenyl-diphosphate [cytosol] | several | - | NGO0099 and (Blank or NGO1603) | -
MCTP2App: Murein crosslinking transpeptidase 1A:(A2pm->D-ala) (periplasm) | three-linked-disacharide-pentapeptide-murein-units-uncrosslinked-middle-of-chain → 2 D-Alanine + three-disacharide-linked-murein-units-pentapeptide-crosslinked-tetrapeptide-A2pm-D-ala-tetrapeptide-corsslinked-tetrapeptide-A2pm-D-ala--middle-of-chain | periplasm | - | NGO1542 or NGO1603 or NGO0099 | -
MDDCP2pp: Murein D,D-carboxypeptidase (murein5px4px4p) (periplasm) | H2O + three-disacharide-linked-murein-units-pentapeptide-crosslinked-tetrapeptide-A2pm-D-ala-tetrapeptide-corsslinked-tetrapeptide-A2pm-D-ala--middle-of-chain → D-Alanine + three-disacharide-linked-murein-units-tetrapeptide-crosslinked-tetrapeptide-A2pm-D-ala--tetrapeptide-corsslinked-tetrapeptide-A2pm-D-ala--middle-of-chain | periplasm | 3.4.16.4 | NGO0327 or NGO0107 or NGO0443 | -